# De Novo Triacylglycerol Biosynthesis TG(20:0/15:0/24:0) (SMP0018888, PW019763)

Organism: Homo sapiens
Category: Metabolic

## Description
A triglyceride (TG, triacylglycerol, TAG, or triacylglyceride) is an ester derived from glycerol and three fatty acids. Triglycerides are the main constituents of body fat in humans and other animals, as well as vegetable fat. They are also present in the blood to enable the bidirectional transference of adipose fat and blood glucose from the liver, and are a major component of human skin oils. (Wikipedia) De novo biosynthesis of triglycerides is also known as the phosphatidic acid pathway, and it is mainly associated with the liver and adipose tissue. All membrane-localized enzymes are coloured dark green in the image. First, dihydroxyacetone phosphate (or glycerone phosphate) from glycolysis is used by the cytosolic enzyme glycerol-3-phosphate dehydrogenase [NAD(+)] to synthesize sn-glycerol 3-phosphate. Second, the mitochondrial outer membrane enzyme glycerol-3-phosphate acyltransferase esterifies an acyl-group to the sn-1 position of sn-glycerol 3-phosphate to form 1-acyl-sn-glycerol 3-phosphate (lysophosphatidic acid or LPA). The next three steps are localized to the endoplasmic reticulum membrane. The enzyme 1-acyl-sn-glycerol-3-phosphate acyltransferase converts LPA into phosphatidic acid (1,2-diacyl-sn-glycerol 3-phosphate) by esterifying an acyl-group to the sn-2 position of the glycerol backbone. Next, magnesium-dependent phosphatidate phosphatase catalyzes the conversion of phosphatidic acid into diacylglycerol. Last, the enzyme diacylglycerol O-acyltransferase synthesizes triacylglycerol from diacylglycerol and a fatty acyl-CoA.

## Steps
1. NADH + Dihydroxyacetone phosphate + Hydrogen Ion => NAD + Glycerol 3-phosphate; catalyst: Glycerol-3-phosphate dehydrogenase [NAD(+)], cytoplasmic (GPD1)
2. Eicosanoyl-CoA + Glycerol 3-phosphate => Coenzyme A + LPA(20:0/0:0); catalyst: Glycerol-3-phosphate acyltransferase 1, mitochondrial (GPAM)
3. LPA(20:0/0:0) + Pentadecanoyl-CoA => Coenzyme A + PA(20:0/15:0); catalyst: 1-acyl-sn-glycerol-3-phosphate acyltransferase alpha (AGPAT1)
4. Water + PA(20:0/15:0) => DG(20:0/15:0/0:0) + Phosphate; catalyst: Phosphatidate phosphatase LPIN1 (LPIN1)
5. Tetracosanoyl-CoA + DG(20:0/15:0/0:0) => Coenzyme A + TG(20:0/15:0/24:0); catalyst: Diacylglycerol O-acyltransferase 1 (DGAT1)

## Linked pathways
Glycolysis via Dihydroxyacetone phosphate

## Proteins
Glycerol-3-phosphate acyltransferase 1, mitochondrial (GPAM, Q9HCL2); Glycerol-3-phosphate dehydrogenase [NAD(+)], cytoplasmic (GPD1, P21695); 1-acyl-sn-glycerol-3-phosphate acyltransferase alpha (AGPAT1, Q99943); Diacylglycerol O-acyltransferase 1 (DGAT1, O75907); Phosphatidate phosphatase LPIN1 (LPIN1, Q14693)

## Metabolites
Coenzyme A; DG(20:0/15:0/0:0); Dihydroxyacetone phosphate; Eicosanoyl-CoA; Glycerol 3-phosphate; Hydrogen Ion; LPA(20:0/0:0); NAD; NADH; PA(20:0/15:0); Pentadecanoyl-CoA; Phosphate; TG(20:0/15:0/24:0); Tetracosanoyl-CoA; Water

## References
PMID 18238778, PMID 21873652, PMID 16214399, PMID 8944226, PMID 24549054, PMID 7772607, PMID 14702039, PMID 17974005